One subsystem of GCA_900475675.1 (dienerlab/2026_strain_course), a genome-scale metabolic model of an organism or community that the file does not name: 3 reactions and 2 genes.

- H+ + NADH + Maleylacetate -> NAD + 3-Oxoadipate in the cytosol. 3-oxoadipate:NAD+ oxidoreductase (EC 1.3.1.32), encoded by LS483403_1_545 or LS483403_1_648.
- H+ + NADPH + Maleylacetate -> NADP + 3-Oxoadipate in the cytosol. 3-oxoadipate:NADP+ oxidoreductase (EC 1.3.1.32), encoded by LS483403_1_545 or LS483403_1_648.
- H+ + NADH + 5-Methylmaleylacetate -> NAD + 2-Methyl-3-oxoadipate in the cytosol. maleylacetate reductase (EC 1.3.1.32), encoded by LS483403_1_545 or LS483403_1_648.

Genes: LS483403_1_545, LS483403_1_648

Subsystem: 3,5-dichlorocatechol degradation